One subsystem of 31800 (SBRG/Pseudomonas_putida_GEMs), a genome-scale metabolic model of an organism or community that the file does not name: 11 reactions and 19 genes.
The model file names no subsystems; reactions are grouped by the subsystem or pathway that their identifiers have in BiGG, VMH, KEGG or MetaCyc, so a group may be only a fragment of its pathway.

1. Glycolaldehyde dehydrogenase, EC 1.2.1.21
   Glycolaldehyde + H2O + NAD+ → Glycolate + 2 H+ + NADH  (cytosol)
   Genes: PP_2680 or PP_0545

2. 2 amino 4 hydroxy 6 hydroxymethyldihydropteridine diphosphokinase, EC 2.7.6.3
   2 Amino 4 hydroxy 6 hydroxymethyl 7 8 dihydropteridine + ATP → 2 Amino 4 hydroxy 6 hydroxymethyl 7 8 dihydropteridine diphosphate + AMP + H+  (cytosol)
   Genes: PP_4698 or PP_0393
   MetaNetX MNXR100693

3. dihydropteroate synthase, EC 2.5.1.15
   2 Amino 4 hydroxy 6 hydroxymethyl 7 8 dihydropteridine diphosphate + 4-Aminobenzoate → Dihydropteroate + Diphosphate  (cytosol)
   Genes: PP_4717

4. 5 formethyltetrahydrofolate cyclo ligase, EC 6.3.3.2
   5-Formyltetrahydrofolate + ATP → ADP + 5,10-Methenyltetrahydrofolate + Phosphate  (cytosol)
   Genes: 12633_05329

5. methylenetetrahydrofolate dehydrogenase NADP, EC 1.5.1.5
   5,10-Methylenetetrahydrofolate + NADP+ ⇌ 5,10-Methenyltetrahydrofolate + NADPH  (cytosol)
   Genes: 12633_01833

6. Tetrahydrofolate aminomethyltransferase, EC 2.1.2.10
   H2O + 5,10-Methenyltetrahydrofolate → 5-Formyltetrahydrofolate + H+  (cytosol)
   Genes: PP_0671 or PP_0322

7. Aminomethyltransferase, EC 2.1.2.10
   5-Formyltetrahydrofolate + H+ → H2O + 5,10-Methenyltetrahydrofolate  (cytosol)
   Genes: PP_0986 or PP_5194

8. methenyltetrahydrofolate cyclohydrolase, EC 3.5.4.9
   H2O + 5,10-Methenyltetrahydrofolate ⇌ 10-Formyltetrahydrofolate + H+  (cytosol)
   Genes: folD-II [PP_2265] or folD-I [PP_1945]

9. formyltetrahydrofolate deformylase, EC 3.5.1.10
   10-Formyltetrahydrofolate + H2O → Formate + H+ + 5,6,7,8-Tetrahydrofolate  (cytosol)
   Genes: PP_0327 or PP_1367

10. Glycine Cleavage System, EC 1.4.4.2, 1.8.1.4, 2.1.2.10
   Glycine + NAD+ + 5,6,7,8-Tetrahydrofolate → CO2 + 5,10-Methylenetetrahydrofolate + NADH + Ammonium  (cytosol)
   Genes: PP_0989 and PP_0988 and PP_0986 and lpdG [PP_4187]

11. 5 10 methylenetetrahydrofolate reductase NADH, EC 1.5.1.20
   2 H+ + 5,10-Methylenetetrahydrofolate + NADH → 5-Methyltetrahydrofolate + NAD+  (cytosol)
   Genes: PP_4977

Subsystem: Folate Metabolism